Pyrimidine synthesis in Staphylococcus haemolyticus JCSC1435
Subsystem of AGORA2 Staphylococcus haemolyticus JCSC1435, a genome-scale metabolic model of Staphylococcus haemolyticus JCSC1435, version 2.01. It holds 24 reactions and 14 genes.

- 2 ATP + L-glutamine + Water + Bicarbonate -> 2 ADP + Carbamoyl phosphate + L-glutamate + 2 proton + hydrogenphosphate in the cytosol. Carbamoyl-Phosphate Synthase (Glutamine-Hydrolysing) (EC 6.3.5.5), encoded by 279808.8.1687_1.peg or 279808.8.1688_4.peg.
- L-aspartate + Carbamoyl phosphate -> N-Carbamoyl-L-aspartate + proton + hydrogenphosphate in the cytosol. aspartate carbamoyltransferase (EC 2.1.3.2), encoded by 279808.8.1690_5.peg.
- (S)-dihydroorotate + Water <-> N-Carbamoyl-L-aspartate + proton in the cytosol. Dihydroorotase (EC 3.5.2.3), encoded by 279808.8.1689_6.peg.
- ATP + L-glutamine + Water + UTP -> ADP + CTP + L-glutamate + 2 proton + hydrogenphosphate in the cytosol. CTP Synthase (Glutamine) (EC 6.3.4.2), encoded by 279808.8.895_19.peg.
- (S)-dihydroorotate + Ubiquinone-8 -> Orotate + Ubiquinol-8 in the cytosol. dihydoorotic acid dehydrogenase (quinone8) (EC 1.3.5.2), encoded by 279808.8.464_12.peg.
- Orotate + 5-Phospho-alpha-D-ribose 1-diphosphate -> Orotidine 5-phosphate + Diphosphate in the cytosol. Orotidine-5-phosphate pyrophosphate phosphoribosyltransferase (EC 2.4.2.10), encoded by 279808.8.1685_13.peg.
- proton + Orotidine 5-phosphate -> Carbon dioxide + UMP in the cytosol. Orotidine-5-Phosphate Decarboxylase (EC 4.1.1.23), encoded by 279808.8.1686_14.peg.
- (S)-dihydroorotate + Menaquinone 8 -> Menaquinol 8 + Orotate in the cytosol. dihydroorotic acid (menaquinone-8) (EC 1.3.5.2), encoded by 279808.8.464_12.peg.
- GTP + Thymidine -> dTMP + GDP + proton in the cytosol. thymidine kinase GTPThymidine (EC 2.7.1.21), no gene assigned.
- ATP + Uridine -> ADP + proton + UMP in the cytosol. Uridine Kinase (ATP:Uridine) (EC 2.7.1.213, 2.7.1.48), encoded by g.652.peg.258.
- Cytidine + dCTP -> CMP + dCDP + proton in the cytosol. cytidine kinase (dCTP:Cytidine) (EC 2.7.1.48), encoded by g.652.peg.258.
- Cytidine + dUTP -> CMP + dUDP + proton in the cytosol. cytidine kinase (dUTP:Cytidine) (EC 2.7.1.48), encoded by g.652.peg.258.
- Cytidine + dATP -> CMP + dADP + proton in the cytosol. cytidine kinase (dATP:Cytidine) (EC 2.7.1.48), encoded by g.652.peg.258.
- Cytidine + dGTP -> CMP + dGDP + proton in the cytosol. cytidine kinase (dGTP:Cytidine) (EC 2.7.1.48), encoded by g.652.peg.258.
- Cytidine + dTTP -> CMP + dTDP + proton in the cytosol. cytidine kinase (dTTP:Cytidine) (EC 2.7.1.48), encoded by g.652.peg.258.
- GTP + Uridine -> GDP + proton + UMP in the cytosol. uridine kinase (GTP:Uridine) (EC 2.7.1.48), encoded by g.652.peg.258.
- ITP(3-) + Uridine -> proton + IDP(3-) + UMP in the cytosol. uridine kinase (ITP:Uridine) (EC 2.7.1.48), encoded by g.652.peg.258.
- Uridine + UTP -> proton + UDP + UMP in the cytosol. uridine kinase (UTP:Uridine) (EC 2.7.1.48), encoded by g.652.peg.258.
- dCTP + Uridine -> dCDP + proton + UMP in the cytosol. uridine kinase (dCTP:Uridine) (EC 2.7.1.48), encoded by g.652.peg.258.
- dUTP + Uridine -> dUDP + proton + UMP in the cytosol. uridine kinase (dUTP:Uridine) (EC 2.7.1.48), encoded by g.652.peg.258.
- dATP + Uridine -> dADP + proton + UMP in the cytosol. uridine kinase (dATP:Uridine) (EC 2.7.1.48), encoded by g.652.peg.258.
- dGTP + Uridine -> dGDP + proton + UMP in the cytosol. uridine kinase (dGTP:Uridine) (EC 2.7.1.48), encoded by g.652.peg.258.
- dTTP + Uridine -> dTDP + proton + UMP in the cytosol. uridine kinase (dTTP:Uridine) (EC 2.7.1.48), encoded by g.652.peg.258.
- alpha-D-Ribose 5-phosphate + uracil <-> Water + Pseudouridine 5-phosphate in the cytosol. yUMP synthetase (EC 4.2.1.70), encoded by (g.652.peg.731 and g.652.peg.2230) or (g.652.peg.618 and unknown gene and g.652.peg.853 and unknown genes and g.652.peg.531).